KBase model GCF_000021685.1: Valine, leucine and isoleucine degradation
Organism: Thermomicrobium roseum DSM 5159
9 reactions and 12 genes.
The model file names no subsystems; reactions are grouped by the subsystem or pathway that their identifiers have in BiGG, VMH, KEGG or MetaCyc, so a group may be only a fragment of its pathway.

reaction | equation | compartment | EC | gene rule | PMID
rxn02933_c0: (2S,3S)-3-hydroxy-2-methylbutanoyl-CoA:NAD+ oxidoreductase | NAD + 2-methyl-3-hydroxy-butyryl-CoA <=> NADH + H+ + 2-Methylacetoacetyl-CoA | cytosol | 1.1.1.178, 1.1.1.35 | TRD_RS09710 | -
rxn00676_c0: acetyl-CoA:propanoyl-CoA 2-C-acetyltransferase | Acetyl-CoA + Propionyl-CoA <=> CoA + 2-Methylacetoacetyl-CoA | cytosol | 2.3.1.16, 2.3.1.9 | TRD_RS03270 | -
rxn01575_c0: L-Isoleucine:2-oxoglutarate aminotransferase | 2-Oxoglutarate + L-Isoleucine <=> L-Glutamate + 3MOP | cytosol | 2.6.1.42 | TRD_RS07525 and TRD_RS07610 | -
rxn00903_c0: L-Valine:2-oxoglutarate aminotransferase | 2-Oxoglutarate + L-Valine <=> L-Glutamate + 3-Methyl-2-oxobutanoate | cytosol | 2.6.1.42, 2.6.1.6 | TRD_RS07525 and TRD_RS07610 | -
rxn00806_c0: L-Leucine:2-oxoglutarate aminotransferase | 2-Oxoglutarate + L-Leucine <=> L-Glutamate + 4MOP | cytosol | 2.6.1.42, 2.6.1.6, 2.6.1.67 | TRD_RS07525 and TRD_RS07610 | -
rxn02949_c0: (S)-3-Hydroxyisobutyryl-CoA hydro-lyase | H2O + Methacrylyl-CoA <=> (S)-3-Hydroxyisobutyryl-CoA | cytosol | 4.2.1.17 | TRD_RS12905 and TRD_RS01345 and TRD_RS13875 and TRD_RS10700 and TRD_RS09715 and TRD_RS08250 | -
rxn02934_c0: (2S,3S)-3-Hydroxy-2-methylbutanoyl-CoA hydro-liase | 2-methyl-3-hydroxy-butyryl-CoA <=> H2O + Tiglyl-CoA | cytosol | 4.2.1.17 | (TRD_RS01345 and TRD_RS12905 and TRD_RS13875 and TRD_RS10700 and TRD_RS09715 and TRD_RS08250) or TRD_RS09710 | -
rxn01996_c0: Methylmalonyl-CoA epimerase | L-methylmalonyl-CoA <=> D-methylmalonyl-CoA | cytosol | 5.1.99.1 | TRD_RS08980 | -
rxn00602_c0: (R)-Methylmalonyl-CoA CoA-carbonylmutase | L-methylmalonyl-CoA <=> Succinyl-CoA | cytosol | 5.4.99.2 | TRD_RS07305 | -